A KEGG organism pathway
Organism: Providencia alcalifaciens (Prokaryotes > Bacteria > Enterobacteria > Providencia) (part 2 of 2)
Derived from the reference map by orthology, which does not show that the pathway is active here.

## Reaction sequence 10
Step 2: Carbamoyl phosphate => N-Carbamoyl-L-aspartate. Carbamoyl phosphate + L-Aspartate <=> Orthophosphate + N-Carbamoyl-L-aspartate (R01397, EC 2.1.3.2). Catalysed by aspartate carbamoyltransferase catalytic subunit: CO695_06410; aspartate carbamoyltransferase regulatory subunit: CO695_06405.
Step 3: N-Carbamoyl-L-aspartate => (S)-Dihydroorotate. (S)-Dihydroorotate + H2O <=> N-Carbamoyl-L-aspartate (R01993, EC 3.5.2.3). Catalysed by dihydroorotase: CO695_07730, CO695_16855.
Step 4: (S)-Dihydroorotate => Orotate. (S)-Dihydroorotate + Quinone <=> Orotate + Hydroquinone (R01868, EC 1.3.5.2). Catalysed by dihydroorotate dehydrogenase: CO695_17275.
Step 5: Orotate + 5-Phospho-alpha-D-ribose 1-diphosphate => Orotidine 5'-phosphate. Orotidine 5'-phosphate + Diphosphate <=> Orotate + 5-Phospho-alpha-D-ribose 1-diphosphate (R01870, EC 2.4.2.10). Catalysed by orotate phosphoribosyltransferase: CO695_04825.
Step 6: Orotidine 5'-phosphate => UMP. Orotidine 5'-phosphate <=> UMP + CO2 (R00965, EC 4.1.1.23). Catalysed by orotidine-5'-phosphate decarboxylase: CO695_14370.

## Reaction sequence 11
Step 1: UMP <=> UDP. ATP + UMP <=> ADP + UDP (R00158, EC 2.7.4.22). Catalysed by uridylate kinase: CO695_08705.
Step 2: UDP <=> UTP. ATP + UDP <=> ADP + UTP (R00156, EC 2.7.4.6). Catalysed by nucleoside-diphosphate kinase: CO695_11225.
Step 3: UTP => CTP. ATP + UTP + Ammonia <=> ADP + Orthophosphate + CTP (R00571, EC 6.3.4.2). Catalysed by CTP synthase: pyrG (CO695_09295). Alternatively: ATP + UTP + L-Glutamine + H2O <=> ADP + Orthophosphate + CTP + L-Glutamate (R00573, EC 6.3.4.2). Catalysed by CTP synthase: pyrG.
Step 4: CTP <=> CDP. ATP + CDP <=> ADP + CTP (R00570, EC 2.7.4.6). Catalysed by nucleoside-diphosphate kinase: CO695_11225.

## Reaction sequence 12
Step 1: L-Aspartate => Iminoaspartate. L-Aspartate + Oxygen <=> Iminoaspartate + Hydrogen peroxide (R00481, EC 1.4.3.16). Catalysed by L-aspartate oxidase: CO695_10990.
Step 2: Iminoaspartate => Quinolinate. Quinolinate + 2 H2O + Orthophosphate <=> Iminoaspartate + Glycerone phosphate (R04292, EC 2.5.1.72). Catalysed by quinolinate synthase: CO695_18395.
Step 3: Quinolinate => Nicotinate D-ribonucleotide. Nicotinate D-ribonucleotide + Diphosphate + CO2 <=> Quinolinate + 5-Phospho-alpha-D-ribose 1-diphosphate (R03348, EC 2.4.2.19). Catalysed by nicotinate-nucleotide pyrophosphorylase (carboxylating): CO695_10070.
Step 4: Nicotinate D-ribonucleotide => Deamino-NAD+. ATP + Nicotinate D-ribonucleotide <=> Diphosphate + Deamino-NAD+ (R03005, EC 2.7.7.18). Catalysed by nicotinate-nucleotide adenylyltransferase: CO695_00015.
Step 5: Deamino-NAD+ => NAD+. ATP + Deamino-NAD+ + L-Glutamine + H2O <=> AMP + Diphosphate + NAD+ + L-Glutamate (R00257, EC 6.3.5.1). Catalysed by NAD+ synthase (glutamine-hydrolysing): CO695_11130.

## Reaction sequence 13
Step 1: L-Valine <=> 3-Methyl-2-oxobutanoic acid. L-Valine + 2-Oxoglutarate <=> 3-Methyl-2-oxobutanoic acid + L-Glutamate (R01214, EC 2.6.1.42). Catalysed by branched-chain amino acid aminotransferase: CO695_05665.
Step 2: 3-Methyl-2-oxobutanoic acid => 2-Dehydropantoate. 5,10-Methylenetetrahydrofolate + 3-Methyl-2-oxobutanoic acid + H2O <=> Tetrahydrofolate + 2-Dehydropantoate (R01226, EC 2.1.2.11). Catalysed by 3-methyl-2-oxobutanoate hydroxymethyltransferase: panB (CO695_09220).
Step 3: 2-Dehydropantoate => (R)-Pantoate. (R)-Pantoate + NADP+ <=> 2-Dehydropantoate + NADPH + H+ (R02472, EC 1.1.1.169). Catalysed by 2-dehydropantoate 2-reductase: CO695_01300.
Step 4: New starting compound: L-Aspartate => beta-Alanine. L-Aspartate <=> beta-Alanine + CO2 (R00489, EC 4.1.1.11). Catalysed by aspartate 1-decarboxylase: panD (CO695_09210).
Step 5: (R)-Pantoate + beta-Alanine => Pantothenate. ATP + (R)-Pantoate + beta-Alanine <=> AMP + Diphosphate + Pantothenate (R02473, EC 6.3.2.1). Catalysed by pantoate--beta-alanine ligase: CO695_09215.

## Reaction sequence 14
Step 1: Pantothenate => D-4'-Phosphopantothenate. ATP + Pantothenate <=> ADP + D-4'-Phosphopantothenate (R03018, EC 2.7.1.33). Catalysed by type I pantothenate kinase: CO695_05360.
Step 2: D-4'-Phosphopantothenate => (R)-4'-Phosphopantothenoyl-L-cysteine. CTP + D-4'-Phosphopantothenate + L-Cysteine <=> CMP + Diphosphate + (R)-4'-Phosphopantothenoyl-L-cysteine (R04231, EC 6.3.2.5). Catalysed by phosphopantothenoylcysteine decarboxylase / phosphopantothenate---cysteine ligase: coaBC (CO695_04840).
Step 3: (R)-4'-Phosphopantothenoyl-L-cysteine => Pantetheine 4'-phosphate. (R)-4'-Phosphopantothenoyl-L-cysteine <=> Pantetheine 4'-phosphate + CO2 (R03269, EC 4.1.1.36). Catalysed by phosphopantothenoylcysteine decarboxylase / phosphopantothenate---cysteine ligase: coaBC.
Step 4: Pantetheine 4'-phosphate => Dephospho-CoA. ATP + Pantetheine 4'-phosphate <=> Diphosphate + Dephospho-CoA (R03035, EC 2.7.7.3). Catalysed by pantetheine-phosphate adenylyltransferase: CO695_04915.
Step 5: Dephospho-CoA => CoA. ATP + Dephospho-CoA <=> ADP + CoA (R00130, EC 2.7.1.24). Catalysed by dephospho-CoA kinase: CO695_10045.

## Reaction sequence 15
Step 1: Pimeloyl-[acyl-carrier protein] => 8-Amino-7-oxononanoate. Pimeloyl-[acyl-carrier protein] + L-Alanine <=> 8-Amino-7-oxononanoate + Acyl-carrier protein + CO2 (R10124, EC 2.3.1.47). Catalysed by 8-amino-7-oxononanoate synthase: bioF (CO695_18300).
Step 2: New starting compound: Pimeloyl-CoA => 8-Amino-7-oxononanoate. Pimeloyl-CoA + L-Alanine <=> 8-Amino-7-oxononanoate + CoA + CO2 (R03210, EC 2.3.1.47). Catalysed by 8-amino-7-oxononanoate synthase: bioF.
Step 3: 8-Amino-7-oxononanoate => 7,8-Diaminononanoate. S-Adenosyl-L-methionine + 8-Amino-7-oxononanoate <=> S-Adenosyl-4-methylthio-2-oxobutanoate + 7,8-Diaminononanoate (R03231, EC 2.6.1.62). Catalysed by adenosylmethionine---8-amino-7-oxononanoate aminotransferase: CO695_18310.
Step 4: 7,8-Diaminononanoate => Dethiobiotin. ATP + 7,8-Diaminononanoate + CO2 <=> ADP + Orthophosphate + Dethiobiotin (R03182, EC 6.3.3.3). Catalysed by dethiobiotin synthetase: bioD (CO695_14485), bioD (CO695_18290).
Step 5: Dethiobiotin => Biotin. Dethiobiotin + Sulfur donor + 2 S-Adenosyl-L-methionine + 2 e- + 2 H+ <=> Biotin + 2 L-Methionine + 2 5'-Deoxyadenosine (R01078, EC 2.8.1.6). Catalysed by biotin synthase: CO695_18305.

## Reaction sequence 16
Step 1: GTP => (8S)-3',8-Cyclo-7,8-dihydroguanosine 5'-triphosphate. GTP + S-Adenosyl-L-methionine + Reduced acceptor <=> (8S)-3',8-Cyclo-7,8-dihydroguanosine 5'-triphosphate + 5'-Deoxyadenosine + L-Methionine + Acceptor (R09394, EC 4.1.99.22). Catalysed by GTP 3',8-cyclase: CO695_18250.
Step 2: (8S)-3',8-Cyclo-7,8-dihydroguanosine 5'-triphosphate => Precursor Z. (8S)-3',8-Cyclo-7,8-dihydroguanosine 5'-triphosphate + H2O <=> Precursor Z + Diphosphate (R11372, EC 4.6.1.17). Catalysed by cyclic pyranopterin monophosphate synthase: moaC (CO695_18245).
Step 3: Precursor Z => Molybdopterin. Precursor Z + 2 Thiocarboxy-[sulfur-carrier protein] <=> Molybdopterin + 2 Sulfur-carrier protein (R09395, EC 2.8.1.12). Catalysed by molybdopterin synthase catalytic subunit: CO695_18235.
Step 4: Molybdopterin => Adenylated molybdopterin. ATP + Molybdopterin <=> Diphosphate + Adenylated molybdopterin (R09726, EC 2.7.7.75). Catalysed by molybdopterin adenylyltransferase: CO695_01620.
Step 5: Adenylated molybdopterin => Molybdoenzyme molybdenum cofactor. Adenylated molybdopterin + Molybdate <=> Molybdoenzyme molybdenum cofactor + AMP + H2O (R09735, EC 2.10.1.1). Catalysed by molybdopterin molybdotransferase: CO695_18140.

## Reaction sequence 17
Step 1: IMP => N6-(1,2-Dicarboxyethyl)-AMP. GTP + IMP + L-Aspartate <=> GDP + Orthophosphate + N6-(1,2-Dicarboxyethyl)-AMP (R01135, EC 6.3.4.4). Catalysed by adenylosuccinate synthase: CO695_06030.
Step 2: N6-(1,2-Dicarboxyethyl)-AMP => AMP. N6-(1,2-Dicarboxyethyl)-AMP <=> Fumarate + AMP (R01083, EC 4.3.2.2). Catalysed by adenylosuccinate lyase: CO695_06945, CO695_12765.
Step 3: AMP => ADP. ATP + AMP <=> 2 ADP (R00127, EC 2.7.4.3). Catalysed by adenylate kinase: CO695_09385.
Step 4: ADP => ATP. ATP + NDP <=> ADP + Nucleoside triphosphate (R00331, EC 2.7.4.6). Catalysed by nucleoside-diphosphate kinase: CO695_11225.

## Reaction sequence 18
Step 1: Octanoyl-[acp] => [Lipoyl-carrier protein E2]-N6-octanoyl-L-lysine. Octanoyl-[acp] + Lipoyl-carrier protein E2 <=> [Lipoyl-carrier protein E2]-N6-octanoyl-L-lysine + Acyl-carrier protein (R12427, EC 2.3.1.181). Catalysed by lipoyl(octanoyl) transferase: CO695_00055.
Step 2: [Lipoyl-carrier protein E2]-N6-octanoyl-L-lysine => Enzyme N6-(dihydrolipoyl)lysine. [Lipoyl-carrier protein E2]-N6-octanoyl-L-lysine + [Fe-S] cluster scaffold protein carrying a [4Fe-4S]2+ cluster + 2 S-Adenosyl-L-methionine + 2 Reduced [2Fe-2S] ferredoxin + 8 H+ <=> Enzyme N6-(dihydrolipoyl)lysine + [Fe-S] cluster scaffold protein + 2 Hydrogen sulfide + 4 Fe2+ + 2 L-Methionine + 2 5'-Deoxyadenosine + 2 Oxidized [2Fe-2S] ferredoxin (R12423, EC 2.8.1.8). Catalysed by lipoyl synthase: lipA (CO695_00060).
Step 3: From the substrate of step 1: Octanoyl-[acp] => [Glycine cleavage system H]-N6-octanoyl-L-lysine. Octanoyl-[acp] + Glycine cleavage system H <=> [Glycine cleavage system H]-N6-octanoyl-L-lysine + Acyl-carrier protein (R12428, EC 2.3.1.181). Catalysed by lipoyl(octanoyl) transferase: CO695_00055.
Step 4: [Glycine cleavage system H]-N6-octanoyl-L-lysine => Dihydrolipoylprotein. [Glycine cleavage system H]-N6-octanoyl-L-lysine + [Fe-S] cluster scaffold protein carrying a [4Fe-4S]2+ cluster + 2 S-Adenosyl-L-methionine + 2 Reduced [2Fe-2S] ferredoxin + 8 H+ <=> Dihydrolipoylprotein + [Fe-S] cluster scaffold protein + 2 Hydrogen sulfide + 4 Fe2+ + 2 L-Methionine + 2 5'-Deoxyadenosine + 2 Oxidized [2Fe-2S] ferredoxin (R12424, EC 2.8.1.8). Catalysed by lipoyl synthase: lipA.

## Reaction sequence 19
Step 1: L-Glutamate => gamma-L-Glutamyl-L-cysteine. ATP + L-Glutamate + L-Cysteine <=> ADP + Orthophosphate + gamma-L-Glutamyl-L-cysteine (R00894, EC 6.3.2.2). Catalysed by glutamate---cysteine ligase: CO695_00255.
Step 2: gamma-L-Glutamyl-L-cysteine => Glutathione. ATP + gamma-L-Glutamyl-L-cysteine + Glycine <=> ADP + Orthophosphate + Glutathione (R00497, EC 6.3.2.3). Catalysed by glutathione synthase: CO695_00460.

## Reaction sequence 20 (genes listed for only part of it)
Step 1: Malonyl-[acyl-carrier protein] => Malonyl-[acp] methyl ester. S-Adenosyl-L-methionine + Malonyl-[acyl-carrier protein] <=> S-Adenosyl-L-homocysteine + Malonyl-[acp] methyl ester (R09543, EC 2.1.1.197). Catalysed by malonyl-CoA O-methyltransferase: bioC (CO695_18295).
Step 2: Malonyl-[acp] methyl ester => 3-Ketoglutaryl-[acp] methyl ester. Malonyl-[acp] methyl ester + Malonyl-[acyl-carrier protein] <=> 3-Ketoglutaryl-[acp] methyl ester + CO2 + Acyl-carrier protein (R10115, EC 2.3.1.179, 2.3.1.41). Catalysed by 3-oxoacyl-[acyl-carrier-protein] synthase I: CO695_11585; 3-oxoacyl-[acyl-carrier-protein] synthase II: fabF (CO695_12610).
Step 3: 3-Ketoglutaryl-[acp] methyl ester => 3-Hydroxyglutaryl-[acp] methyl ester. 3-Ketoglutaryl-[acp] methyl ester + NADPH + H+ <=> 3-Hydroxyglutaryl-[acp] methyl ester + NADP+ (R10116, EC 1.1.1.100). Catalysed by 3-oxoacyl-[acyl-carrier protein] reductase: fabG (CO695_12600), CO695_12740.
Step 4: 3-Hydroxyglutaryl-[acp] methyl ester => Enoylglutaryl-[acp] methyl ester. 3-Hydroxyglutaryl-[acp] methyl ester <=> Enoylglutaryl-[acp] methyl ester + H2O (R10117, EC 4.2.1.59). Catalysed by 3-hydroxyacyl-[acyl-carrier-protein] dehydratase: fabZ (CO695_08750).
Step 5: Enoylglutaryl-[acp] methyl ester => Glutaryl-[acp] methyl ester. Reaction R10118. No gene is listed for this step.
Step 6: Glutaryl-[acp] methyl ester => 3-Ketopimeloyl-[acp] methyl ester. Glutaryl-[acp] methyl ester + Malonyl-[acyl-carrier protein] <=> 3-Ketopimeloyl-[acp] methyl ester + CO2 + Acyl-carrier protein (R10119, EC 2.3.1.179, 2.3.1.41). Catalysed by 3-oxoacyl-[acyl-carrier-protein] synthase I: CO695_11585; 3-oxoacyl-[acyl-carrier-protein] synthase II: fabF.
Step 7: 3-Ketopimeloyl-[acp] methyl ester => 3-Hydroxypimeloyl-[acp] methyl ester. 3-Ketopimeloyl-[acp] methyl ester + NADPH + H+ <=> 3-Hydroxypimeloyl-[acp] methyl ester + NADP+ (R10120, EC 1.1.1.100). Catalysed by 3-oxoacyl-[acyl-carrier protein] reductase: fabG, CO695_12740.
Step 8: 3-Hydroxypimeloyl-[acp] methyl ester => Enoylpimeloyl-[acp] methyl ester. 3-Hydroxypimeloyl-[acp] methyl ester <=> Enoylpimeloyl-[acp] methyl ester + H2O (R10121, EC 4.2.1.59). Catalysed by 3-hydroxyacyl-[acyl-carrier-protein] dehydratase: fabZ.
Step 9: Enoylpimeloyl-[acp] methyl ester => Pimeloyl-[acyl-carrier protein] methyl ester. Reaction R10122. No gene is listed for this step.
Step 10: Pimeloyl-[acyl-carrier protein] methyl ester => Pimeloyl-[acyl-carrier protein]. Pimeloyl-[acyl-carrier protein] methyl ester + H2O <=> Pimeloyl-[acyl-carrier protein] + Methanol (R09725, EC 3.1.1.85). Catalysed by pimeloyl-[acyl-carrier protein] methyl ester esterase: bioH (CO695_03655).

## Reaction sequence 21 (genes listed for only part of it)
Step 1: Tetrahydrofolate => 5,10-Methylenetetrahydrofolate. 5,10-Methylenetetrahydrofolate + Glycine + H2O <=> Tetrahydrofolate + L-Serine (R00945, EC 2.1.2.1). Catalysed by glycine hydroxymethyltransferase: CO695_11145.
Step 2: 5,10-Methylenetetrahydrofolate <=> 5,10-Methenyltetrahydrofolate. 5,10-Methylenetetrahydrofolate + NADP+ <=> 5,10-Methenyltetrahydrofolate + NADPH (R01220, EC 1.5.1.5). Catalysed by methylenetetrahydrofolate dehydrogenase (NADP+) / methenyltetrahydrofolate cyclohydrolase: CO695_09555.
Step 3: 5,10-Methenyltetrahydrofolate <=> 10-Formyltetrahydrofolate. 5,10-Methenyltetrahydrofolate + H2O <=> 10-Formyltetrahydrofolate + H+ (R01655, EC 3.5.4.9). Catalysed by methylenetetrahydrofolate dehydrogenase (NADP+) / methenyltetrahydrofolate cyclohydrolase: CO695_09555.
Step 4: 10-Formyltetrahydrofolate => Tetrahydrofolate. Reaction R00943. No gene is listed for this step.

## Further reactions
Cob(II)yrinate a,c diamide => Adenosyl cobyrinate a,c diamide. 2 ATP + 2 Cob(II)yrinate a,c diamide + [Reduced NADPH---hemoprotein reductase] <=> 2 Triphosphate + 2 Adenosyl cobyrinate a,c diamide + [Oxidized NADPH---hemoprotein reductase] (R12184, EC 2.5.1.17). Catalysed by cob(I)alamin adenosyltransferase: cobO (CO695_14295).
Coproporphyrin III => Fe-coproporphyrin III. Fe-coproporphyrin III + 2 H+ <=> Coproporphyrin III + Fe2+ (R11329, EC 4.99.1.9). Catalysed by protoporphyrin/coproporphyrin ferrochelatase: CO695_09390.
D-Fructose 6-phosphate => D-Mannose 6-phosphate. D-Mannose 6-phosphate <=> D-Fructose 6-phosphate (R00772, EC 5.3.1.8). Catalysed by mannose-6-phosphate isomerase: CO695_14450.
D-Glucose 1-phosphate => UDP-glucose. UTP + D-Glucose 1-phosphate <=> Diphosphate + UDP-glucose (R00289, EC 2.7.7.9). Catalysed by UTP--glucose-1-phosphate uridylyltransferase: galU (CO695_14140).
UDP-glucose => UDP-glucuronate. UDP-glucose + H2O + 2 NAD+ <=> UDP-glucuronate + 2 NADH + 2 H+ (R00286, EC 1.1.1.22). Catalysed by UDPglucose 6-dehydrogenase: CO695_04790.
Thiamin monophosphate => Thiamine. Thiamin monophosphate + H2O <=> Thiamine + Orthophosphate (R02135, EC 3.1.3.1). Catalysed by alkaline phosphatase: CO695_01880.
8-Amino-7-(carboxyamino)nonanoate => Dethiobiotin. 8-Amino-7-(carboxyamino)nonanoate + ATP <=> Dethiobiotin + ADP + Orthophosphate (R12934, EC 6.3.3.3). Catalysed by dethiobiotin synthetase: bioD.
Chorismate => 4-Amino-4-deoxychorismate. Chorismate + L-Glutamine <=> 4-Amino-4-deoxychorismate + L-Glutamate (R01716, EC 2.6.1.85). Catalysed by para-aminobenzoate synthetase component II: CO695_03130; para-aminobenzoate synthetase component I: pabB (CO695_13910).
4-Amino-4-deoxychorismate => 4-Aminobenzoate. 4-Amino-4-deoxychorismate <=> 4-Aminobenzoate + Pyruvate (R05553, EC 4.1.3.38). Catalysed by 4-amino-4-deoxychorismate lyase: CO695_12615.
Heme => Heme O. Heme + H2O + trans,trans-Farnesyl diphosphate <=> Heme O + Diphosphate (R07411, EC 2.5.1.141). Catalysed by heme o synthase: CO695_01285.
GTP => 7,8-Dihydroneopterin 3'-triphosphate. GTP + H2O <=> 7,8-Dihydroneopterin 3'-triphosphate + Formate (R00424, EC 3.5.4.16). Catalysed by GTP cyclohydrolase IA: CO695_18135.
7,8-Dihydroneopterin 3'-triphosphate => 6-Pyruvoyltetrahydropterin. 7,8-Dihydroneopterin 3'-triphosphate <=> 6-Pyruvoyltetrahydropterin + Triphosphate (R04286, EC 4.2.3.12). Catalysed by 6-pyruvoyltetrahydropterin/6-carboxytetrahydropterin synthase: queD (CO695_08895).
4-Methyl-5-(2-phosphooxyethyl)thiazole + 4-Amino-5-hydroxymethyl-2-methylpyrimidine diphosphate => Thiamin monophosphate. 4-Amino-5-hydroxymethyl-2-methylpyrimidine diphosphate + 4-Methyl-5-(2-phosphooxyethyl)thiazole <=> Diphosphate + Thiamin monophosphate (R03223, EC 2.5.1.3). Catalysed by thiamine-phosphate pyrophosphorylase: CO695_02880.
NAD+ => NADP+. ATP + NAD+ <=> ADP + NADP+ (R00104, EC 2.7.1.23). Catalysed by NAD+ kinase: CO695_10940.
6-Hydroxymethyl-7,8-dihydropterin diphosphate => N-[(7,8-Dihydropterin-6-yl)methyl]-4-(beta-D-ribofuranosyl)aniline 5'-phosphate. 6-Hydroxymethyl-7,8-dihydropterin diphosphate + 4-(beta-D-Ribofuranosyl)aniline 5'-phosphate <=> N-[(7,8-Dihydropterin-6-yl)methyl]-4-(beta-D-ribofuranosyl)aniline 5'-phosphate + Diphosphate (R10339, EC 2.5.1.105). Catalysed by 7,8-dihydropterin-6-yl-methyl-4-(beta-D-ribofuranosyl)aminobenzene 5'-phosphate synthase: CO695_13200.
Dihydrofolate <=> Folate. Dihydrofolate + NAD+ <=> Folate + NADH + H+ (R02235, EC 1.5.1.3). Catalysed by dihydrofolate reductase: CO695_08105.
Folate => Tetrahydrofolate. Tetrahydrofolate + 2 NAD+ <=> Folate + 2 NADH + 2 H+ (R00937, EC 1.5.1.3). Catalysed by dihydrofolate reductase: CO695_08105.
Tetrahydrofolate <=> THF-L-glutamate. ATP + Tetrahydrofolate + L-Glutamate <=> ADP + Orthophosphate + THF-L-glutamate (R00942, EC 6.3.2.17). Catalysed by dihydrofolate synthase / folylpolyglutamate synthase: CO695_11675.
Folate => Tetrahydrofolate. Tetrahydrofolate + 2 NADP+ <=> Folate + 2 NADPH + 2 H+ (R00940, EC 1.5.1.3). Catalysed by dihydrofolate reductase: CO695_08105.
Dihydrofolate <=> Folate. Dihydrofolate + NADP+ <=> Folate + NADPH + H+ (R02236, EC 1.5.1.3). Catalysed by dihydrofolate reductase: CO695_08105.
UDP-glucuronate <=> UDP-D-galacturonate (R01385, EC 5.1.3.6). Catalysed by UDP-glucuronate 4-epimerase: CO695_04785.
4-Amino-5-hydroxymethyl-2-methylpyrimidine => 4-Amino-2-methyl-5-(phosphooxymethyl)pyrimidine. ATP + 4-Amino-5-hydroxymethyl-2-methylpyrimidine <=> ADP + 4-Amino-2-methyl-5-(phosphooxymethyl)pyrimidine (R03471, EC 2.7.1.49). Catalysed by hydroxymethylpyrimidine/phosphomethylpyrimidine kinase: thiD.
Enzyme N6-(dihydrolipoyl)lysine <=> Enzyme N6-(lipoyl)lysine. Enzyme N6-(dihydrolipoyl)lysine + NAD+ <=> Enzyme N6-(lipoyl)lysine + NADH + H+ (R07618, EC 1.8.1.4). Catalysed by dihydrolipoyl dehydrogenase: lpdA (CO695_10090).
Pyridoxal <=> Pyridoxal phosphate. ATP + Pyridoxal <=> ADP + Pyridoxal phosphate (R00174, EC 2.7.1.35). Catalysed by pyridoxine kinase: pdxK (CO695_15130), CO695_15775.
L-Methionine => S-Adenosyl-L-methionine. Orthophosphate + Diphosphate + S-Adenosyl-L-methionine <=> ATP + L-Methionine + H2O (R00177, EC 2.5.1.6). Catalysed by S-adenosylmethionine synthetase: metK (CO695_09850).
Nicotinamide => Nicotinate. Nicotinamide + H2O <=> Nicotinate + Ammonia (R01268, EC 3.5.1.19). Catalysed by nicotinamidase/pyrazinamidase: CO695_14075.
Nicotinate => Nicotinate D-ribonucleotide. Nicotinate D-ribonucleotide + Diphosphate + ADP + Orthophosphate <=> Nicotinate + 5-Phospho-alpha-D-ribose 1-diphosphate + ATP + H2O + H+ (R01724, EC 6.3.4.21). Catalysed by nicotinate phosphoribosyltransferase: pncB (CO695_17285).
Cob(I)alamin => Cobamide coenzyme. ATP + Cob(I)alamin <=> Triphosphate + Cobamide coenzyme (R01492, EC 2.5.1.17). Catalysed by cob(I)alamin adenosyltransferase: cobO.
Pyridoxine <=> Pyridoxine phosphate. ATP + Pyridoxine <=> ADP + Pyridoxine phosphate (R01909, EC 2.7.1.35). Catalysed by pyridoxine kinase: pdxK, CO695_15775.
L-Cysteine => [Enzyme]-S-sulfanylcysteine. [Enzyme]-cysteine + L-Cysteine <=> [Enzyme]-S-sulfanylcysteine + L-Alanine (R07460, EC 2.8.1.7). Catalysed by cysteine desulfurase: CO695_11170.
Octanoic acid => [Lipoyl-carrier protein E2]-N6-octanoyl-L-lysine. ATP + Octanoic acid + Lipoyl-carrier protein E2 <=> [Lipoyl-carrier protein E2]-N6-octanoyl-L-lysine + AMP + Diphosphate (R12429, EC 6.3.1.20). Catalysed by lipoate---protein ligase: lplA (CO695_15970).
7,8-Dihydrobiopterin => Tetrahydrobiopterin. Tetrahydrobiopterin + NADP+ <=> 7,8-Dihydrobiopterin + NADPH + H+ (R11765, EC 1.5.1.3). Catalysed by dihydrofolate reductase: CO695_08105.
THF-polyglutamate <=> THF-polyglutamate. ATP + THF-polyglutamate(n) + L-Glutamate <=> ADP + Orthophosphate + THF-polyglutamate(n+1) (R04241, EC 6.3.2.17). Catalysed by dihydrofolate synthase / folylpolyglutamate synthase: CO695_11675.

## Other genes on the map
CO695_06365: SCP2 domain-containing protein [K24843]

The pathway described above: Biosynthesis of cofactors - Providencia alcalifaciens
KEGG pathway pala01240

## Modules complete in this genome
Riboflavin biosynthesis, plants and bacteria, GTP => riboflavin/FMN/FAD (M00125)
Tetrahydrofolate biosynthesis, GTP => THF (M00126)
Thiamine biosynthesis, prokaryotes, AIR (+ DXP/tyrosine) => TMP/TPP (M00127)
Adenine ribonucleotide biosynthesis, IMP => ADP,ATP (M00049)
De novo pyrimidine biosynthesis, glutamine (+ PRPP) => UMP (M00051)
Pyrimidine ribonucleotide biosynthesis, UMP => UDP/UTP,CDP/CTP (M00052)
NAD biosynthesis, aspartate => quinolinate => NAD (M00115)
Menaquinone biosynthesis, chorismate (+ polyprenyl-PP) => menaquinol (M00116)
Ubiquinone biosynthesis, prokaryotes, chorismate (+ polyprenyl-PP) => ubiquinol (M00117)
Glutathione biosynthesis, glutamate => glutathione (M00118)
Pantothenate biosynthesis, valine/L-aspartate => pantothenate (M00119)
Coenzyme A biosynthesis, pantothenate => CoA (M00120)
Heme biosynthesis, plants and bacteria, glutamate => heme (M00121)
Biotin biosynthesis, pimeloyl-ACP/CoA => biotin (M00123)
Pyridoxal phosphate biosynthesis, erythrose-4P => pyridoxal-P (M00124)
Siroheme biosynthesis, glutamyl-tRNA => siroheme (M00846)
Lipoic acid biosynthesis, plants and bacteria, octanoyl-ACP => dihydrolipoyl-E2/H (M00881)
Molybdenum cofactor biosynthesis, GTP => molybdenum cofactor (M00880)
Ubiquinone biosynthesis, O2-independent, prokaryotes, chorismate (+ polyprenyl-PP) => ubiquinol (M00989)
